Path2Models BMID000000142534: Glycerophospholipid metabolism
Organism: Enterobacter cloacae subsp. dissolvens SDM
29 reactions and 23 genes.
The model assigns no subsystems; reactions are grouped by the KEGG pathway of their KEGG reaction, so a group may be only a fragment of its pathway. Arrows are two-way because the pipeline did not curate directions.

1. CDP-diacylglycerol:L-serine 3-phosphatidyltransferase, EC 2.7.8.8
   H(+) + CMP + 3-sn-phosphatidyl-L-serine <-> a CDP-diacylglycerol + L-serine  (intracellular)
   Genes: A3UG_17170

2. CTP:phosphatidate cytidyltransferase, EC 2.7.7.41
   H(+) + diphosphate(3-) + a CDP-diacylglycerol <-> H(+) + a 1,2-diacylglycerol-3-phosphate + CTP(3-)  (intracellular)
   Genes: A3UG_04090

3. acyl-CoA:1-acyl-sn-glycerol-3-phosphate 2-O-acyltransferase, EC 2.3.1.51
   a 1,2-diacylglycerol-3-phosphate + CoA <-> 1-acyl-sn-glycerol 3-phosphate + acyl-CoA  (intracellular)
   Genes: A3UG_19255

4. acyl-CoA:sn-glycerol-3-phosphate 1-O-acyltransferase, EC 2.3.1.15
   CoA + 1-acyl-sn-glycerol 3-phosphate <-> acyl-CoA + sn-glycerol 3-phosphate(2-)  (intracellular)
   Genes: A3UG_01470 or A3UG_08515 or A3UG_19440

5. sn-Glycero-3-phosphoethanolamine glycerophosphohydrolase, EC 3.1.4.2, 3.1.4.46
   H2O + sn-glycero-3-phosphoethanolamine zwitterion <-> H(+) + ethanolamine + sn-glycerol 3-phosphate(2-)  (intracellular)
   Genes: A3UG_15875 or A3UG_21365

6. L-1-phosphatidylethanolamine:L-serine phosphatidyltransferase, EC 2.7.8.29
   ethanolamine + 3-sn-phosphatidyl-L-serine <-> sn-glycero-3-phosphoethanolamine zwitterion + L-serine  (intracellular)
   Genes: A3UG_02045

7. Phosphatidylethanolamine 2-acylhydrolase, EC 3.1.1.4
   H2O + sn-glycero-3-phosphoethanolamine zwitterion <-> H(+) + fatty acid anion + 1-acyl-sn-glycero-3-phosphoethanolamine  (intracellular)
   Genes: A3UG_22070

8. Phosphatidylcholine 1-acylhydrolase, EC 3.1.1.32
   H(+) + 2-acylglycerophosphocholine + fatty acid anion <-> H(+) + a 1,2-diacyl-sn-glycero-3-phosphocholine + H2O  (intracellular)
   Genes: A3UG_22070

9. Phosphatidylcholine 2-acylhydrolase, EC 3.1.1.4
   H(+) + fatty acid anion + 1-acylglycerophosphocholine <-> H(+) + a 1,2-diacyl-sn-glycero-3-phosphocholine + H2O  (intracellular)
   Genes: A3UG_22070

10. Phosphatidylserine 1-acylhydrolase, EC 3.1.1.32
   H2O + 3-sn-phosphatidyl-L-serine <-> 2-acyl-sn-glycero-3-phosphoserine + fatty acid anion  (intracellular)
   Genes: A3UG_22070

11. Phosphatidylethanolamine 1-acylhydrolase, EC 3.1.1.32
   H2O + sn-glycero-3-phosphoethanolamine zwitterion <-> H(+) + fatty acid anion + 2-acyl-sn-glycero-3-phosphoethanolamine  (intracellular)
   Genes: A3UG_22070

12. 1-Acyl-sn-glycero-3-phosphoethanolamine aldehydohydrolase, EC 3.1.1.5
   H2O + 1-acyl-sn-glycero-3-phosphoethanolamine <-> H(+) + sn-glycero-3-phosphoethanolamine zwitterion + fatty acid anion  (intracellular)
   Genes: A3UG_22050

13. L-2-Lysophosphatidylethanolamine aldehydohydrolase, EC 3.1.1.5
   H2O + 2-acyl-sn-glycero-3-phosphoethanolamine <-> sn-glycero-3-phosphoethanolamine zwitterion + fatty acid anion  (intracellular)
   Genes: A3UG_22050

14. R02744, EC 3.1.1.5
   H2O + 2-acylglycerophosphocholine <-> H(+) + L-alpha-glycerophosphocholine + fatty acid anion  (intracellular)
   Genes: A3UG_22050

15. 1-Acyl-sn-glycero-3-phosphocholine acylhydrolase, EC 3.1.1.4, 3.1.1.5
   H2O + 1-acylglycerophosphocholine <-> L-alpha-glycerophosphocholine + fatty acid anion  (intracellular)
   Genes: A3UG_22050

16. sn-Glycero-3-phosphocholine glycerophosphohydrolase, EC 3.1.4.2, 3.1.4.46
   H2O + L-alpha-glycerophosphocholine <-> H(+) + sn-glycerol 3-phosphate(2-) + choline  (intracellular)
   Genes: A3UG_15875 or A3UG_21365

17. sn-Glycerol-3-phosphate:NAD+ 2-oxidoreductase, EC 1.1.1.261, 1.1.1.8, 1.1.1.94
   H(+) + NADH(2-) + glycerone phosphate <-> sn-glycerol 3-phosphate(2-) + NAD(+)  (intracellular)
   Genes: A3UG_00830

18. sn-Glycerol-3-phosphate:NADP+ 2-oxidoreductase, EC 1.1.1.261, 1.1.1.94
   H(+) + NADPH + glycerone phosphate <-> NADP(+) + sn-glycerol 3-phosphate(2-)  (intracellular)
   Genes: A3UG_00830

19. sn-Glycerol-3-phosphate:(acceptor) 2-oxidoreductase, EC 1.1.5.3, 1.1.99.5
   H(+) + sn-glycerol 3-phosphate(2-) + FAD <-> H(+) + FADH2 + glycerone phosphate  (intracellular)
   Genes: A3UG_15885 or A3UG_15890 or A3UG_15895 or A3UG_21280

20. Phosphatidylglycerophosphate phosphohydrolase, EC 3.1.3.27
   H2O + 3-(3-sn-phosphatidyl)-sn-glycerol 1-phosphate <-> sn-glycerol 3-phosphate(2-) + phosphate  (intracellular)
   Genes: A3UG_12800

21. CDP-diacylglycerol:sn-glycerol-3-phosphate 3-phosphatidyltransferase, EC 2.7.8.5
   H(+) + CMP + 3-(3-sn-phosphatidyl)-sn-glycerol 1-phosphate <-> a CDP-diacylglycerol + sn-glycerol 3-phosphate(2-)  (intracellular)
   Genes: A3UG_14250

22. CDP-diacylglycerol phosphatidylhydrolase, EC 3.6.1.26
   H2O + a CDP-diacylglycerol <-> 2 H(+) + a 1,2-diacylglycerol-3-phosphate + CMP  (intracellular)
   Genes: A3UG_22500

23. ATP:1,2-diacylglycerol 3-phosphotransferase, EC 2.7.1.107
   H(+) + a 1,2-diacylglycerol-3-phosphate + ADP <-> ATP + 1,2-diacyl-sn-glycerol  (intracellular)
   Genes: A3UG_01475

24. 1,2-diacyl-sn-glycerol 3-phosphate phosphohydrolase, EC 3.1.3.4, 3.1.3.81
   1,2-diacyl-sn-glycerol + phosphate <-> a 1,2-diacylglycerol-3-phosphate + H2O  (intracellular)
   Genes: A3UG_01475

25. CTP:1,2-diacyl-sn-glycerol 3-phosphotransferase, EC 2.7.1.174
   H(+) + a 1,2-diacylglycerol-3-phosphate + CDP <-> 1,2-diacyl-sn-glycerol + CTP(3-)  (intracellular)
   Genes: A3UG_01475

26. CDP-diacylglycerol:phosphatidylglycerol 3-phosphatidyltransferase, EC 2.7.8.-, 2.7.8.5
   H(+) + CMP + a cardiolipin <-> a CDP-diacylglycerol + sn-glycerol 3-phosphate(2-)  (intracellular)
   Genes: A3UG_06790 or A3UG_12960

27. R07390, EC 2.7.8.-
   alditol + a cardiolipin <-> 2 sn-glycerol 3-phosphate(2-)  (intracellular)
   Genes: A3UG_06790 or A3UG_12960

28. Phsophatidyl-L-serine carboxy-lyase, EC 4.1.1.65
   H(+) + 3-sn-phosphatidyl-L-serine <-> CO(2) + sn-glycero-3-phosphoethanolamine zwitterion  (intracellular)
   Genes: A3UG_02045

29. 2-Acyl-sn-glycero-3-phosphoethanolamine O-acyltransferase, EC 2.3.1.40
   2-acyl-sn-glycero-3-phosphoethanolamine + acyl-[acyl-carrier protein] <-> sn-glycero-3-phosphoethanolamine zwitterion + holo-[acyl-carrier protein]  (intracellular)
   Genes: A3UG_18325

Genes: A3UG_17170, A3UG_19255, A3UG_01470, A3UG_08515, A3UG_19440, A3UG_01475, A3UG_22070, A3UG_15875, A3UG_21365, A3UG_00830, A3UG_15885, A3UG_15890, A3UG_15895, A3UG_21280, A3UG_12800, A3UG_22050, A3UG_04090, A3UG_02045, A3UG_18325, A3UG_22500, A3UG_14250, A3UG_06790, A3UG_12960